Alanine, aspartate and glutamate metabolism in Streptococcus suis
Subsystem of 1307.4627 (emmamglass/PATHGENN), a genome-scale metabolic model of Streptococcus suis. It holds 14 reactions and 21 genes.
The model file names no subsystems; reactions are grouped by the subsystem or pathway that their identifiers have in BiGG, VMH, KEGG or MetaCyc, so a group may be only a fragment of its pathway.
Identifiers like ssb:SSUBM407_0152 are KEGG genes, often of other species, which seem to stand in for this genome's matching genes.

1. (S)-1-Pyrroline-5-Carboxylate:Nad+ Oxidoreductase, EC 1.5.1.12
   1-Pyrroline-5-carboxylate + 2 H2O + NAD <=> NADH + L-Glutamate + H+  (cytosol)

2. Glutamate-Ammonia Ligase, EC 6.3.1.2
   ATP + NH3 + L-Glutamate => ADP + Phosphate + L-Glutamine + H+  (cytosol)
   Genes: ssb:SSUBM407_0152

3. Glucosamine--Fructose-6-Phosphate Aminotransferase (Isomerizing), EC 2.6.1.16
   L-Glutamine + D-fructose-6-phosphate <=> L-Glutamate + D-Glucosamine phosphate  (cytosol)
   Genes: pbj:VN24_15070 or ssut:TL13_1222

4. ALT, EC 2.6.1.2
   2-Oxoglutarate + L-Alanine <=> Pyruvate + L-Glutamate  (cytosol)
   Genes: ssk:SSUD12_0338 or lrn:CMV25_06685

5. Glutamate Dehydrogenase 2, EC 1.4.1.3, 1.4.1.4
   H2O + NADP + L-Glutamate <=> NADPH + NH3 + 2-Oxoglutarate + H+  (cytosol)
   Genes: ssut:TL13_0277 or str:Sterm_0793

6. GOGAT, EC 1.4.1.13
   NADP + 2 L-Glutamate <=> NADPH + 2-Oxoglutarate + L-Glutamine + H+  (cytosol)
   Genes: str:Sterm_0793

7. 2-oxoglutarate-glutamate aminotransferase, EC 2.6.1.1
   2-Oxoglutarate + L-Aspartate <=> L-Glutamate + Oxaloacetate  (cytosol)
   Genes: tna:CTN_1319

8. AS, EC 6.3.5.4
   H2O + ATP + L-Aspartate + L-Glutamine => PPi + AMP + L-Glutamate + 2 H+ + L-Asparagine  (cytosol)
   Genes: ccro:CMC5_017220

9. ASNN, EC 3.5.1.1, 3.5.1.38
   L-Asparagine + H2O => NH3 + L-Aspartate  (cytosol)
   Genes: lec:LGMK_02530 or ssut:TL13_0382 or ssq:SSUD9_0372

10. ARGSS, EC 6.3.4.5
   L-Aspartate + ATP + Citrulline => L-Argininosuccinate + PPi + AMP + 2 H+  (cytosol)
   Genes: sst:SSUST3_1870

11. 2-(Nomega-L-arginino)succinate arginine-lyase (fumarate-forming), EC 4.3.2.1
   L-Argininosuccinate <=> L-Arginine + Fumarate  (cytosol)
   Genes: ssui:T15_2087 or dav:DESACE_00540

12. L-Aspartate:ammonia ligase (AMP-forming), EC 6.3.1.1, 6.3.5.4
   ATP + NH3 + L-Aspartate => PPi + AMP + 2 H+ + L-Asparagine  (cytosol)
   Genes: ssut:TL13_0500

13. L-Asparagine:2-oxo-acid aminotransferase, EC 2.6.1.14
   2-Oxo acid + L-Asparagine <=> 2-Oxosuccinamate + L-Amino acid  (cytosol)
   Genes: ssut:TL13_1171

14. GLUN, EC 3.5.1.2, 3.5.1.38, 6.3.5.4
   H2O + L-Glutamine => NH3 + L-Glutamate  (cytosol)
   Genes: ssut:TL13_1021 or haxi:HAALTHF_04080n or ttk:TST_1061 or ssk:SSUD12_1010

Genes: sst:SSUST3_1870, ssb:SSUBM407_0152, pbj:VN24_15070, ssut:TL13_1222, lec:LGMK_02530, ssut:TL13_0382, ssq:SSUD9_0372, ssut:TL13_1171, ccro:CMC5_017220, ssut:TL13_1021, haxi:HAALTHF_04080n, ttk:TST_1061, ssk:SSUD12_1010, ssk:SSUD12_0338, lrn:CMV25_06685, ssut:TL13_0277, str:Sterm_0793, ssui:T15_2087, dav:DESACE_00540, ssut:TL13_0500, tna:CTN_1319